One subsystem of bin_5_unicycler (gzampieri/coco_paper), a genome-scale metabolic model of an organism or community that the file does not name: 58 reactions and 26 genes.
The model file names no subsystems; reactions are grouped by the subsystem or pathway that their identifiers have in BiGG, VMH, KEGG or MetaCyc, so a group may be only a fragment of its pathway.

1. KDO(2)-lipid IV A transport via ABC system (periplasm to extracellular)
   ATP [cytosol] + H2O [cytosol] + KDO(2)-lipid IV(A) [periplasm] -> ADP [cytosol] + H+ [cytosol] + Phosphate [cytosol] + KDO(2)-lipid IV(A) [extracellular space]
   Genes: bin_5_unicycler__1_828 or (bin_5_unicycler__1_1245 and bin_5_unicycler__1_557 and bin_5_unicycler__1_828 and bin_5_unicycler__1_829)

2. 3-deoxy -D-manno-octulosonic -acid 8-phosphate synthase, EC 2.5.1.55
   D-Arabinose 5-phosphate + H2O + Phosphoenolpyruvate -> 3-Deoxy-D-manno-octulosonate 8-phosphate + Phosphate  (cytosol)
   Genes: bin_5_unicycler__1_1469

3. 3-deoxy-manno-octulosonate-8-phosphatase, EC 3.1.3.45
   H2O + 3-Deoxy-D-manno-octulosonate 8-phosphate -> 3-Deoxy-D-manno-2-octulosonate + Phosphate  (cytosol)
   Genes: bin_5_unicycler__1_837

4. 3-deoxy-manno-octulosonate cytidylyltransferase, EC 2.7.7.38
   CTP + 3-Deoxy-D-manno-2-octulosonate -> CMP-3-deoxy-D-manno-octulosonate + Diphosphate  (cytosol)
   Genes: bin_5_unicycler__1_1052

5. 3-deoxy-D-manno-octulosonic acid transferase, EC 2.4.99.12
   CMP-3-deoxy-D-manno-octulosonate + 2,3,2'3'-Tetrakis(beta-hydroxymyristoyl)-D-glucosaminyl-1,6-beta-D-glucosamine 1,4'-bisphosphate -> CMP + H+ + KDO-lipid IV(A)  (cytosol)
   Genes: bin_5_unicycler__1_315

6. 3-deoxy-D-manno-octulosonic acid transferase, EC 2.4.99.13
   CMP-3-deoxy-D-manno-octulosonate + KDO-lipid IV(A) -> CMP + H+ + KDO(2)-lipid IV(A)  (cytosol)
   Genes: bin_5_unicycler__1_315

7. Endotoxin Synthesis (lauroyl transferase), EC 2.3.1.241
   Dodecanoyl-ACP (n-C12:0ACP) + KDO(2)-lipid IV(A) -> Acyl carrier protein + KDO(2)-lipid IV(A) with laurate  (cytosol)
   Genes: bin_5_unicycler__1_1070

8. UDP-N-acetylglucosamine acyltransferase, EC 2.3.1.129
   (R)-3-Hydroxytetradecanoyl-[acyl-carrier protein] + UDP-N-acetyl-D-glucosamine <-> Acyl carrier protein + UDP-3-O-(3-hydroxytetradecanoyl)-N-acetylglucosamine  (cytosol)
   Genes: bin_5_unicycler__1_958 or bin_5_unicycler__1_970

9. UDP-2-N-acetylglucose-2,3-diamine acyltransferase
   (R)-3-Hydroxytetradecanoyl-[acyl-carrier protein] + UDP-2-N-acetylglucose-2,3-diamine <-> Acyl carrier protein + H+ + UDP-3-N-(3-hydroxytetradecanoyl)-2-N-acetylglucosediamine  (cytosol)
   Genes: bin_5_unicycler__1_970

10. UDP-3-N-2-N-acetylglucosediamine deacetylase
   H2O + UDP-3-N-(3-hydroxytetradecanoyl)-2-N-acetylglucosediamine -> Acetate + UDP-3-N-(3-hydroxytetradecanoyl)-glucose-2,3-diamine  (cytosol)

11. UDP-3-N-(3-hydroxymyristoyl)glucosediamine 2-N-acyltransferase
   (R)-3-Hydroxytetradecanoyl-[acyl-carrier protein] + UDP-3-N-(3-hydroxytetradecanoyl)-glucose-2,3-diamine -> Acyl carrier protein + H+ + UDP-2,3-bis(3-hydroxytetradecanoyl)glucosediamine  (cytosol)
   Genes: bin_5_unicycler__1_968

12. Lipid A disaccaride synthase (glucosediaminyl)
   2,3-Bis(3-hydroxytetradecanoyl)-beta-D-glucosediamine 1-phosphate + UDP-2,3-bis(3-hydroxytetradecanoyl)glucosediamine -> H+ + UDP + Lipid A Disaccharide (glucosediaminyl)  (cytosol)
   Genes: bin_5_unicycler__1_314

13. Tetraacyldisaccharide 4'kinase (glucosediaminyl)
   ATP + Lipid A Disaccharide (glucosediaminyl) -> ADP + H+ + 2,3,2'3'-Tetrakis(beta-hydroxymyristoyl)-D-glucosaminyl-1,6-beta-D-glucosediaminyl 1,4'-bisphosphate  (cytosol)
   Genes: bin_5_unicycler__1_743

14. 3-deoxy-D-manno-octulosonic acid transferase (glucosediaminyl)
   CMP-3-deoxy-D-manno-octulosonate + 2,3,2'3'-Tetrakis(beta-hydroxymyristoyl)-D-glucosaminyl-1,6-beta-D-glucosediaminyl 1,4'-bisphosphate -> CMP + H+ + KDO-lipid IV(A) (glucosediaminyl)  (cytosol)
   Genes: bin_5_unicycler__1_315

15. 3-deoxy-D-manno-octulosonic acid transferase (glucosediaminyl)
   CMP-3-deoxy-D-manno-octulosonate + KDO-lipid IV(A) (glucosediaminyl) -> CMP + H+ + KDO(2)-lipid IV(A) (glucosediaminyl)  (cytosol)
   Genes: bin_5_unicycler__1_315

16. Endotoxin Synthesis (lauroyl transferase) (glucosediaminyl)
   Dodecanoyl-ACP (n-C12:0ACP) + KDO(2)-lipid IV(A) (glucosediaminyl) -> Acyl carrier protein + KDO(2)-lipid IV(A) with laurate (glucosediaminyl)  (cytosol)

17. Endotoxin Synthesis (myristoyl transferase) (glucosediaminyl)
   Myristoyl-ACP (n-C14:0ACP) + KDO(2)-lipid IV(A) with laurate (glucosediaminyl) -> Acyl carrier protein + KDO(2)-lipid (A) (glucosediaminyl)  (cytosol)

18. Heptosyltransferase I (LPS core synthesis) (glucosediaminyl)
   ADP-L-glycero-D-manno-heptose + KDO(2)-lipid (A) (glucosediaminyl) -> ADP + H+ + Heptosyl-kdo2-lipidA (glucosediaminyl)  (cytosol)
   Genes: bin_5_unicycler__1_208

19. Heptosyltransferase II (LPS core synthesis) (glucosediaminyl)
   ADP-L-glycero-D-manno-heptose + Heptosyl-kdo2-lipidA (glucosediaminyl) -> ADP + H+ + Heptosyl-heptosyl-kdo2-lipidA (glucosediaminyl)  (cytosol)
   Genes: bin_5_unicycler__1_207

20. Glucosyltransferase (LPS core synthesis) (glucosediamine) (glucosyl-(1->4Hep1)-heptosyl-(1->3)-heptosyl-(1->5)-kdo2-lipidA)
   UDPglucose + Heptosyl-heptosyl-kdo2-lipidA (glucosediaminyl) -> H+ + UDP + Glucosyl-heptosyl-heptosyl-kdo2-lipidA (glucosediamine)  (cytosol)
   Genes: bin_5_unicycler__1_1068

21. Heptosyltransferase (LPS core synthesis) (glucosediamine) (heptosyl-(1->3Hep2)-glucosyl-(1->4Hep1)-heptosyl-(1->3)-heptosyl-(1->5)-kdo2-lipidA)
   ADP-L-glycero-D-manno-heptose + Glucosyl-heptosyl-heptosyl-kdo2-lipidA (glucosediamine) -> ADP + H+ + Heptosyl-glucosyl-heptosyl-heptosyl-kdo2-lipidA (glucosediamine)  (cytosol)

22. Geobacter metallireucens modelified lipid A transport via ABC system (periplasm)
   ATP [cytosol] + H2O [cytosol] + Heptosyl-glucosyl-heptosyl-heptosyl-kdo2-lipidA (glucosediamine) [cytosol] -> ADP [cytosol] + H+ [cytosol] + Phosphate [cytosol] + Heptosyl-glucosyl-heptosyl-heptosyl-kdo2-lipidA (glucosediamine) [periplasm]
   Genes: bin_5_unicycler__1_1069

23. 4-amino-4-deoxy-L-arabinotransferase (LPS lipid A modification, periplasmic face of membrane))
   Undecaprenyl phosphate-4-amino-4-deoxy-L-arabinose + Heptosyl-glucosyl-heptosyl-heptosyl-kdo2-lipidA (glucosediamine) -> Undecaprenyl phosphate + 4-Amino-4-deoxy-L-arabinose modified core oligosaccharide lipid A (G. metallireducens, variant 2)  (periplasm)
   Genes: bin_5_unicycler__1_1384

24. G. metallireducens core lipid A transport via ABC system (periplasm to extracellular)
   ATP [cytosol] + H2O [cytosol] + 4-Amino-4-deoxy-L-arabinose modified core oligosaccharide lipid A (G. metallireducens, variant 2) [periplasm] -> ADP [cytosol] + H+ [cytosol] + Phosphate [cytosol] + 4-Amino-4-deoxy-L-arabinose modified core oligosaccharide lipid A (G. metallireducens, variant 2) [extracellular space]
   Genes: bin_5_unicycler__1_1245 and bin_5_unicycler__1_557 and bin_5_unicycler__1_828 and bin_5_unicycler__1_829

25. Undecaprenyl phosphate transport (cytoplasm to periplasm)
   Undecaprenyl phosphate [periplasm] -> Undecaprenyl phosphate [cytosol]

26. Galactosyltransferase LPS O antigen biosynthesis
   Undecaprenyl phosphate + UDPgalactose -> UMP + Undecaprenyl-diphosphate-galactose  (cytosol)

27. Rhamnosyl transferase LPS O antigen biosynthesis
   DTDP-L-rhamnose + Undecaprenyl-diphosphate-galactose -> DTDP + H+ + Undecaprenyl-diphosphate-galactose-rhamnose  (cytosol)

28. Mannosyl transferase LPS O antigen biosynthesis
   GDP-D-mannose + Undecaprenyl-diphosphate-galactose-rhamnose -> GDP + H+ + Undecaprenyl-diphosphate-galactose-rhamnose-mannose  (cytosol)

29. Abequosyl transferase LPS O antigen biosynthesis
   Undecaprenyl-diphosphate-galactose-rhamnose-mannose + CDP-abequose -> CDP + H+ + Undecaprenyl diphosphate galactose-rhamnose-mannose-abequose  (cytosol)

30. UDP-N-2,N-3-di-(3-hydroxyacyl)glucosediamine pyrophosphatase
   H2O + UDP-2,3-bis(3-hydroxytetradecanoyl)glucosediamine -> 2 H+ + UMP + 2,3-Bis(3-hydroxytetradecanoyl)-beta-D-glucosediamine 1-phosphate  (cytosol)

31. UDP-3-O-acetylglucosamine deacetylase, EC 3.5.1.108
   H2O + UDP-3-O-(3-hydroxytetradecanoyl)-N-acetylglucosamine -> Acetate + UDP-3-O-(3-hydroxytetradecanoyl)-D-glucosamine  (cytosol)
   Genes: bin_5_unicycler__1_223

32. UDP-3-O-(3-hydroxymyristoyl)glucosamine acyltransferase, EC 2.3.1.191
   (R)-3-Hydroxytetradecanoyl-[acyl-carrier protein] + UDP-3-O-(3-hydroxytetradecanoyl)-D-glucosamine -> Acyl carrier protein + H+ + UDP-2,3-bis(3-hydroxytetradecanoyl)glucosamine  (cytosol)
   Genes: bin_5_unicycler__1_968

33. Lipid A disaccaride synthase, EC 2.4.1.182
   2,3-Bis(3-hydroxytetradecanoyl)-beta-D-glucosaminyl 1-phosphate + UDP-2,3-bis(3-hydroxytetradecanoyl)glucosamine -> H+ + Lipid A Disaccharide + UDP  (cytosol)
   Genes: bin_5_unicycler__1_314

34. Tetraacyldisaccharide 4'kinase, EC 2.7.1.130
   ATP + Lipid A Disaccharide -> ADP + H+ + 2,3,2'3'-Tetrakis(beta-hydroxymyristoyl)-D-glucosaminyl-1,6-beta-D-glucosamine 1,4'-bisphosphate  (cytosol)
   Genes: bin_5_unicycler__1_743

35. UDP-sugar hydrolase, EC 3.6.1.54
   H2O + UDP-2,3-bis(3-hydroxytetradecanoyl)glucosamine -> 2 H+ + 2,3-Bis(3-hydroxytetradecanoyl)-beta-D-glucosaminyl 1-phosphate + UMP  (cytosol)

36. Endotoxin Synthesis (myristoyl transferase), EC 2.3.1.243
   KDO(2)-lipid IV(A) with laurate + Myristoyl-ACP (n-C14:0ACP) -> Acyl carrier protein + KDO(2)-lipid (A)  (cytosol)

37. Heptosyltransferase I (LPS core synthesis), EC 2.4
   ADP-L-glycero-D-manno-heptose + KDO(2)-lipid (A) -> ADP + H+ + Heptosyl-kdo2-lipidA  (cytosol)
   Genes: bin_5_unicycler__1_1220 or bin_5_unicycler__1_208

38. Heptosyltransferase II (LPS core synthesis), EC 2
   ADP-L-glycero-D-manno-heptose + Heptosyl-kdo2-lipidA -> ADP + H+ + Heptosyl-heptosyl-kdo2-lipidA  (cytosol)
   Genes: bin_5_unicycler__1_207

39. Glucosyltransferase (LPS core synthesis) (glucosyl-(1->4Hep1)-heptosyl-(1->3)-heptosyl-(1->5)-kdo2-lipidA)
   Heptosyl-heptosyl-kdo2-lipidA + UDPglucose -> H+ + UDP + Glucosyl-heptosyl-heptosyl-kdo2-lipidA  (cytosol)
   Genes: bin_5_unicycler__1_1068

40. Heptosyltransferase (LPS core synthesis) (heptosyl-(1->3Hep2)-glucosyl-(1->4Hep1)-heptosyl-(1->3)-heptosyl-(1->5)-kdo2-lipidA)
   ADP-L-glycero-D-manno-heptose + Glucosyl-heptosyl-heptosyl-kdo2-lipidA -> ADP + H+ + Heptosyl-glucosyl-heptosyl-heptosyl-kdo2-lipidA  (cytosol)

41. Geobacter metallireucens modelified lipid A transport via ABC system (periplasm)
   ATP [cytosol] + H2O [cytosol] + Heptosyl-glucosyl-heptosyl-heptosyl-kdo2-lipidA [cytosol] -> ADP [cytosol] + H+ [cytosol] + Phosphate [cytosol] + Heptosyl-glucosyl-heptosyl-heptosyl-kdo2-lipidA [periplasm]
   Genes: bin_5_unicycler__1_1069

42. 4-amino-4-deoxy-L-arabinotransferase (LPS lipid A modification, periplasmic face of membrane))
   Undecaprenyl phosphate-4-amino-4-deoxy-L-arabinose + Heptosyl-glucosyl-heptosyl-heptosyl-kdo2-lipidA -> Undecaprenyl phosphate + 4-Amino-4-deoxy-L-arabinose modified core oligosaccharide lipid A (G. metallireducens, variant 1)  (periplasm)
   Genes: bin_5_unicycler__1_1384

43. G. metallireducens core lipid A transport via ABC system (periplasm to extracellular)
   ATP [cytosol] + H2O [cytosol] + 4-Amino-4-deoxy-L-arabinose modified core oligosaccharide lipid A (G. metallireducens, variant 1) [periplasm] -> ADP [cytosol] + H+ [cytosol] + Phosphate [cytosol] + 4-Amino-4-deoxy-L-arabinose modified core oligosaccharide lipid A (G. metallireducens, variant 1) [extracellular space]
   Genes: bin_5_unicycler__1_1245 and bin_5_unicycler__1_557 and bin_5_unicycler__1_828 and bin_5_unicycler__1_829

44. Lipid A transport via ABC system (periplasm)
   ATP [cytosol] + H2O [cytosol] + KDO(2)-lipid (A) [cytosol] -> ADP [cytosol] + H+ [cytosol] + Phosphate [cytosol] + KDO(2)-lipid (A) [periplasm]
   Genes: bin_5_unicycler__1_1069

45. Lipid A transport via ABC system (periplasm to extracellular)
   ATP [cytosol] + H2O [cytosol] + KDO(2)-lipid (A) [periplasm] -> ADP [cytosol] + H+ [cytosol] + Phosphate [cytosol] + KDO(2)-lipid (A) [extracellular space]
   Genes: bin_5_unicycler__1_828 or (bin_5_unicycler__1_1245 and bin_5_unicycler__1_557 and bin_5_unicycler__1_828 and bin_5_unicycler__1_829)

46. Phosphoethanolamine transferase (c-C16:1)
   KDO(2)-lipid (A) + Phosphatidylethanolamine (dihexadec-9enoyl, n-C16:1) -> 1,2-Diacyl-sn-glycerol (dihexadec-9-enoyl, n-C16:1) + Phosphoethanolamine KDO(2)-lipid (A)  (periplasm)

47. Phosphoethanolamine lipid A transport via ABC system (periplasm to extracellular)
   ATP [cytosol] + H2O [cytosol] + Phosphoethanolamine KDO(2)-lipid (A) [periplasm] -> ADP [cytosol] + H+ [cytosol] + Phosphate [cytosol] + Phosphoethanolamine KDO(2)-lipid (A) [extracellular space]
   Genes: bin_5_unicycler__1_828

48. Phosphoethanolamine transferase (c-C16:1)
   KDO(2)-lipid (A) + Phosphatidylethanolamine (dioctadec-11-enoyl, n-C18:1) -> 1,2-Diacyl-sn-glycerol (dioctadec-11-enoyl, n-C18:1) + Phosphoethanolamine KDO(2)-lipid (A)  (periplasm)

49. Sedoheptulose 7-phosphate isomerase, EC 5.3.1.28
   Sedoheptulose 7-phosphate -> D-Glycero-D-manno-heptose 7-phosphate  (cytosol)
   Genes: bin_5_unicycler__1_467

50. D-glycero-D-manno-heptose 7-phosphate kinase
   ATP + D-Glycero-D-manno-heptose 7-phosphate -> ADP + D-Glycero-D-manno-heptose 1,7-bisphosphate + H+  (cytosol)
   Genes: bin_5_unicycler__1_1404

51. D-glycero-D-manno-heptose 1,7-bisphosphate phosphatase
   D-Glycero-D-manno-heptose 1,7-bisphosphate + H2O -> D-Glycero-D-manno-heptose 1-phosphate + Phosphate  (cytosol)

52. D-glycero-D-manno-hepose 1-phosphate adenyltransferase, EC 2.7.7.70
   ATP + D-Glycero-D-manno-heptose 1-phosphate + H+ -> ADP-D-glycero-D-manno-heptose + Diphosphate  (cytosol)
   Genes: bin_5_unicycler__1_1404

53. ADP-D-glycero-D-manno-heptose epimerase, EC 5.1.3.20
   ADP-D-glycero-D-manno-heptose -> ADP-L-glycero-D-manno-heptose  (cytosol)
   Genes: bin_5_unicycler__1_860

54. UDP-N-acetylglucosamine 3-dehydrogenase, NAD-dependent
   NAD+ + UDP-N-acetyl-D-glucosamine <-> H+ + NADH + UDP-2-acetamido-2-deoxy-alpha-D-ribo-hexopyranos-3-ulose  (cytosol)
   Genes: bin_5_unicycler__1_312

55. UDP-2-acetamido-2-deoxy-alpha-D-ribo-hexopyranos-3-ulose 3-aminotransferase
   L-Glutamate + UDP-2-acetamido-2-deoxy-alpha-D-ribo-hexopyranos-3-ulose <-> 2-Oxoglutarate + UDP-2-N-acetylglucose-2,3-diamine  (cytosol)
   Genes: bin_5_unicycler__1_313

56. UDP-4''-ketopentose:UDP-4-amino-4-deoxy-L-arabinose aminotransferase, EC 2.6.1.87
   L-Glutamate + UDP-4-keto-pyranose <-> 2-Oxoglutarate + Uridine 5''-diphospho-{beta}-4-deoxy-4-amino-L-arabinose  (cytosol)

57. UDP-glucuronate C-4'' decarboxylase, EC 1.1.1.305
   NAD+ + UDP-D-glucuronate -> CO2 + NADH + UDP-4-keto-pyranose  (cytosol)

58. Transport (cytoplasm to periplasm)
   Undecaprenyl phosphate-4-amino-4-deoxy-L-arabinose [cytosol] -> Undecaprenyl phosphate-4-amino-4-deoxy-L-arabinose [periplasm]

Genes: bin_5_unicycler__1_860, bin_5_unicycler__1_1070, bin_5_unicycler__1_828, bin_5_unicycler__1_1068, bin_5_unicycler__1_1069, bin_5_unicycler__1_1245, bin_5_unicycler__1_557, bin_5_unicycler__1_829, bin_5_unicycler__1_1404, bin_5_unicycler__1_1220, bin_5_unicycler__1_208, bin_5_unicycler__1_207, bin_5_unicycler__1_1052, bin_5_unicycler__1_837, bin_5_unicycler__1_1469, bin_5_unicycler__1_1384, bin_5_unicycler__1_314, bin_5_unicycler__1_315, bin_5_unicycler__1_467, bin_5_unicycler__1_743, bin_5_unicycler__1_968, bin_5_unicycler__1_312, bin_5_unicycler__1_313, bin_5_unicycler__1_958, bin_5_unicycler__1_970, bin_5_unicycler__1_223

Subsystem: Lipopolysaccharide Biosynthesis / Recycling